One subsystem of SRR9220178.asm1 (Gibbons-Lab/2021_microbiome_course_data), a genome-scale metabolic model of an organism or community that the file does not name: 3 reactions and 4 genes.
The model file names no subsystems; reactions are grouped by the subsystem or pathway that their identifiers have in BiGG, VMH, KEGG or MetaCyc, so a group may be only a fragment of its pathway.

1. Phosphoribosylamine---glycine ligase, EC 6.3.4.13
   ATP + Glycine + 5-Phospho-beta-D-ribosylamine <-> ADP + N1-(5-Phospho-D-ribosyl)glycinamide + H+ + Phosphate  (cytosol)
   Genes: k141_59_42

2. Phosphoribosylformylglycinamidine cyclo-ligase, EC 6.3.3.1
   ATP + 2-(Formamido)-N1-(5-phospho-D-ribosyl)acetamidine -> ADP + 5-amino-1-(5-phospho-D-ribosyl)imidazole + Phosphate + H+  (cytosol)
   Genes: k141_59_39

3. Phosphoribosylaminoimidazole carboxylase  ATP dependent
   5-amino-1-(5-phospho-D-ribosyl)imidazole + ATP + CO2 + H2O -> 5-amino-1-(5-phospho-D-ribosyl)imidazole-4-carboxylate + ADP + 2 H+ + Phosphate  (cytosol)
   Genes: k141_59_30 and k141_59_31

Subsystem: Purine metabolism (De novo)